2420309.3 (emmamglass/PATHGENN): genome-scale metabolic model of Streptococcus sp. FDAARGOS_521
File 2420309.3.sbml in the GitHub repository emmamglass/PATHGENN.

The model has 979 reactions, 1049 metabolites and 679 genes. Metabolites by compartment: cytosol 999, extracellular 50.
The model file names no subsystems; reactions are grouped by the subsystem or pathway that their identifiers have in BiGG, VMH, KEGG or MetaCyc, so a group may be only a fragment of its pathway.

Subsystems (reactions, genes):
- Reactions with no subsystem: 93, 88
- Purine metabolism: 82, 77
- Pyrimidine metabolism: 65, 55
- Exchange and demand reactions: 51, 0
- Transport: 44, 0
- Fatty acid biosynthesis: 36, 19
- Glycolysis / Gluconeogenesis: 27, 39
- Metabolism of xenobiotics by cytochrome P450: 21, 7
- Cysteine and methionine metabolism: 19, 26
- Phenylalanine metabolism: 18, 15
- Pentose phosphate pathway: 18, 29
- Glycine, serine and threonine metabolism: 17, 22
- Amino sugar and nucleotide sugar metabolism: 17, 20
- Arginine and proline metabolism: 16, 24
- Galactose metabolism: 16, 25
- Fatty acid elongation: 16, 4
- Nicotinate and nicotinamide metabolism: 15, 19
- Phenylalanine, tyrosine and tryptophan biosynthesis: 14, 18
- Starch and sucrose metabolism: 14, 19
- Alanine, aspartate and glutamate metabolism: 14, 18
- Ubiquinone and other terpenoid-quinone biosynthesis: 14, 6
- One carbon pool by folate: 13, 11
- Valine, leucine and isoleucine degradation: 13, 5
- Pentose and glucuronate interconversions: 12, 12
- Terpenoid backbone biosynthesis: 12, 10
- Fructose and mannose metabolism: 11, 19
- Folate biosynthesis: 11, 7
- Pantothenate and CoA biosynthesis: 11, 8
- Glycerophospholipid metabolism: 11, 8
- Porphyrin and chlorophyll metabolism: 10, 10
- Riboflavin metabolism: 10, 18
- Drug metabolism - other enzymes: 10, 12
- Pyruvate metabolism: 9, 16
- Vitamin B6 metabolism: 8, 5
- Glycerolipid metabolism: 8, 12
- Lysine biosynthesis: 8, 10
- Thiamine metabolism: 8, 7
- Xylene degradation: 7, 4
- Benzoate degradation: 7, 7
- Methane metabolism: 7, 7
- Peptidoglycan biosynthesis: 7, 11
- Streptomycin biosynthesis: 6, 8
- Selenocompound metabolism: 6, 18
- Butanoate metabolism: 6, 3
- Glyoxylate and dicarboxylate metabolism: 5, 12
- Limonene and pinene degradation: 5, 4
- Fluorobenzoate degradation: 5, 1
- Sulfur metabolism: 4, 4
- Aminobenzoate degradation: 4, 7
- Propanoate metabolism: 4, 7
- Fatty Acid Degradation: 4, 7
- Drug metabolism - cytochrome P450: 4, 5
- Glutathione metabolism: 4, 4
- Nitrogen metabolism: 3, 9
- Nitrotoluene degradation: 3, 2
- Valine, leucine and isoleucine biosynthesis: 3, 3
- D-Glutamine and D-glutamate metabolism: 3, 4
- D-Alanine metabolism: 3, 5
- Carbon fixation in photosynthetic organisms: 3, 6
- Inositol phosphate metabolism: 3, 3
- Sphingolipid metabolism: 3, 3
- Biotin metabolism: 2, 2
- Ascorbate and aldarate metabolism: 2, 9
- Styrene degradation: 2, 5
- Tryptophan metabolism: 2, 4
- Histidine metabolism: 2, 3
- Aminoacyl-tRNA biosynthesis: 2, 4
- Lipoic acid metabolism: 2, 3
- Cyanoamino acid metabolism: 2, 1
- Phenylpropanoid biosynthesis: 2, 2
- Naphthalene degradation: 2, 4
- Tyrosine metabolism: 2, 4
- Taurine and hypotaurine metabolism: 2, 3
- Lipopolysaccharide biosynthesis: 2, 2
- capsaicin biosynthesis: 2, 0
- pyoverdine I biosynthesis: 2, 0
- superpathway of seleno-compound metabolism: 1, 1
- Chlorocyclohexane and chlorobenzene degradation: 1, 2
- Lysine degradation: 1, 1
- enterobacterial common antigen biosynthesis: 1, 1
- N-Glycan biosynthesis: 1, 2
- Biosynthesis of unsaturated fatty acids: 1, 3
- molybdenum cofactor biosynthesis: 1, 3
- pyruvate fermentation to acetate and lactate I: 1, 6
- glycerol degradation V: 1, 5
- Biosynthesis of ansamycins: 1, 4
- Phosphonate and phosphinate metabolism: 1, 1
- Penicillin and cephalosporin biosynthesis: 1, 1
- superpathway of (Kdo)2-lipid A biosynthesis: 1, 1
- beta-Alanine metabolism: 1, 1
- unsaturated, even numbered fatty acid beta-oxidation: 1, 1
- trehalose degradation I (low osmolarity): 1, 1
- Retinol metabolism: 1, 4
- Flavone and flavonol biosynthesis: 1, 1
- cyanate degradation: 1, 1
- Caprolactam degradation: 1, 2
- superpathway of cytosolic glycolysis (plants), pyruvate dehydrogenase and TCA cycle: 1, 3
- Chloroalkane and chloroalkene degradation: 1, 4
- Glycosphingolipid biosynthesis - ganglio series: 1, 2
- Geraniol degradation: 1, 1
- Citrate cycle (TCA cycle): 1, 2
- ribose phosphorylation: 1, 1
- Synthesis and degradation of ketone bodies: 1, 1
- base-degraded thiamine salvage: 1, 1
- Steroid hormone biosynthesis: 1, 1
- Butirosin and neomycin biosynthesis: 1, 1
- L-lysine degradation XI (mammalian): 1, 0
- poly(ribitol phosphate) wall teichoic acid biosynthesis I (B. subtilis): 1, 0
- rubber biosynthesis: 1, 0
- L-methionine biosynthesis IV (archaea): 1, 0
- 2-amino-3-carboxymuconate semialdehyde degradation to glutaryl-CoA: 1, 0
- 4-aminophenol degradation: 1, 0
- nitrate reduction V (assimilatory): 1, 0
- iron reduction and absorption: 1, 0
- Bisphenol degradation: 1, 0
- orthanilate degradation: 1, 0
- nitrate reduction I (denitrification): 1, 0
- L-lysine degradation IX: 1, 0
- assimilatory sulfate reduction II: 1, 0
- L-lysine biosynthesis I: 1, 0
- toluene degradation IV (aerobic) (via catechol): 1, 0
- hydrogen production I: 1, 0
- nitrogen fixation II (flavodoxin): 1, 0
- nitrite-dependent anaerobic methane oxidation: 1, 0

Biomass reaction Biomass Reaction: 0.4 Protein biosynthesis + 0.15 RNA transcription + 0.05 DNA replication + 0.05 Lipid + 0.2 Cell Wall polymer + 0.2 Cofactor Pool + 20 H2O + 20 ATP => Biomass + 20 ADP + 20 Phosphate